De Novo Triacylglycerol Biosynthesis TG(14:0/20:0/20:1(11Z)) (SMP0072935, PW073951)

Organism: Bos taurus
Category: Metabolic

Description
A triglyceride (TG, triacylglycerol, TAG, or triacylglyceride) is an ester derived from glycerol and three fatty acids. Triglycerides are the main constituents of body fat in humans and other animals, as well as vegetable fat. They are also present in the blood to enable the bidirectional transference of adipose fat and blood glucose from the liver, and are a major component of human skin oils (Wikipedia). De novo biosynthesis of triglycerides is also known as the phosphatidic acid pathway, and it is mainly associated with the liver and adipose tissue. All membrane-localized enzymes are coloured dark green in the image. First, dihydroxyacetone phosphate (or glycerone phosphate) from glycolysis is used by the cytosolic enzyme glycerol-3-phosphate dehydrogenase [NAD(+)] to synthesize sn-glycerol 3-phosphate. Second, the mitochondrial outer membrane enzyme glycerol-3-phosphate acyltransferase esterifies an acyl-group to the sn-1 position of sn-glycerol 3-phosphate to form 1-acyl-sn-glycerol 3-phosphate (lysophosphatidic acid or LPA). The next three steps are localized to the endoplasmic reticulum membrane. The enzyme 1-acyl-sn-glycerol-3-phosphate acyltransferase converts LPA into phosphatidic acid (1,2-diacyl-sn-glycerol 3-phosphate) by esterifying an acyl-group to the sn-2 position of the glycerol backbone. Next, magnesium-dependent phosphatidate phosphatase catalyzes the conversion of phosphatidic acid into diacylglycerol. Last, the enzyme diacylglycerol O-acyltransferase synthesizes triacylglycerol from diacylglycerol and a fatty acyl-CoA.

Proteins
Glycerol-3-phosphate dehydrogenase [NAD(+)], cytoplasmic (GPD1, Q5EA88); Dihydroxyacetone phosphate acyltransferase (GNPAT, A4IF87); Lipin 1 (LPIN1, E1BPE8); Diacylglycerol O-acyltransferase 1 (DGAT1, Q8MK44); 1-acyl-sn-glycerol-3-phosphate acyltransferase alpha (AGPAT1, Q95JH2)

Metabolites
Coenzyme A; DG(14:0/20:0/0:0); Dihydroxyacetone phosphate; Eicosanoyl-CoA; Glycerol 3-phosphate; Gondoyl-CoA; Hydrogen Ion; LPA(14:0/0:0); NAD; NADH; PA(14:0/20:0); Phosphate; TG(14:0/20:0/20:1(11Z)); Tetradecanoyl-CoA; Water

Steps
1. NADH + Dihydroxyacetone phosphate + Hydrogen Ion => NAD + Glycerol 3-phosphate; catalyst: Glycerol-3-phosphate dehydrogenase [NAD(+)], cytoplasmic (GPD1)
2. Tetradecanoyl-CoA + Glycerol 3-phosphate => Coenzyme A + LPA(14:0/0:0); catalyst: Dihydroxyacetone phosphate acyltransferase (GNPAT)
3. Transport: LPA(14:0/0:0) [Mitochondrial Outer Membrane] => LPA(14:0/0:0) [Endoplasmic Reticulum Membrane]
4. Eicosanoyl-CoA + LPA(14:0/0:0) => Coenzyme A + PA(14:0/20:0); catalyst: 1-acyl-sn-glycerol-3-phosphate acyltransferase alpha (AGPAT1)
5. PA(14:0/20:0) + Water => DG(14:0/20:0/0:0) + Phosphate; catalyst: Lipin 1 (LPIN1)
6. Gondoyl-CoA + DG(14:0/20:0/0:0) => Coenzyme A + TG(14:0/20:0/20:1(11Z)); catalyst: Diacylglycerol O-acyltransferase 1 (DGAT1)

Linked pathways
Glycolysis via Dihydroxyacetone phosphate